Reactions with no subsystem in Chlamydia trachomatis Ia/SotonIa1 (part 2 of 3)
Subsystem of Path2Models BMID000000142130, a genome-scale metabolic model of Chlamydia trachomatis Ia/SotonIa1. It holds 364 reactions and 152 genes.

- H(+) + a cis,cis-delta11,23-3-oxo-C42:2-[acp] + NADPH <-> a cis,cis-delta11,23-3-hydroxyC42:2-[acp] + NADP(+) in the intracellular. MNXR64075_i (EC 1.1.1.100), encoded by MetaCyc_GJU4_251_MONOMER.
- H(+) + a cis,cis-delta5,17-3-oxo-C36:2-[acp] + NADPH <-> a cis,cis-delta5,17-3-hydroxyC36:2[acp] + NADP(+) in the intracellular. MNXR64058_i (EC 1.1.1.100), encoded by MetaCyc_GJU4_251_MONOMER.
- H(+) + a cis,cis-delta17,35-3-oxo-C54:2-[acp] + NADPH <-> a cis,cis-delta17,35-3-hydroxyC54:2-[acp] + NADP(+) in the intracellular. MNXR64025_i (EC 1.1.1.100), encoded by MetaCyc_GJU4_251_MONOMER.
- H(+) + a cis,cis-delta9,21-3-oxo-C40:2-[acp] + NADPH <-> a cis,cis-delta9,21-3-hydroxyC40:2-[acp] + NADP(+) in the intracellular. MNXR64037_i (EC 1.1.1.100), encoded by MetaCyc_GJU4_251_MONOMER.
- H(+) + a cis,cis-delta13,31-3-oxo-C50:2-[acp] + NADPH <-> a cis,cis-delta13,31-3-hydroxy C50:2-[acp] + NADP(+) in the intracellular. MNXR64011_i (EC 1.1.1.100), encoded by MetaCyc_GJU4_251_MONOMER.
- H(+) + a cis-delta7-3-oxo-C26:1-[acp] + NADPH <-> a cis-delta7-3-hydroxyC26:1-[acp] + NADP(+) in the intracellular. MNXR64052_i (EC 1.1.1.100), encoded by MetaCyc_GJU4_251_MONOMER.
- H(+) + a cis,cis-delta9,27-3-oxo-C46:2-[acp] + NADPH <-> a cis,cis-delta9,27-3-hydroxyC46:2-[acp] + NADP(+) in the intracellular. MNXR64073_i (EC 1.1.1.100), encoded by MetaCyc_GJU4_251_MONOMER.
- H(+) + a cis,cis-delta15,27-3-oxo-C46:2-[acp] + NADPH <-> a cis,cis-delta15,27-3-hydroxyC46:2-[acp] + NADP(+) in the intracellular. MNXR64065_i (EC 1.1.1.100), encoded by MetaCyc_GJU4_251_MONOMER.
- H(+) + a cis,cis-delta19,37-3-oxo-C56:2-[acp] + NADPH <-> a cis,cis-delta19,37-3-hydroxy-C56:2-[acp] + NADP(+) in the intracellular. MNXR64059_i (EC 1.1.1.100), encoded by MetaCyc_GJU4_251_MONOMER.
- H(+) + a cis-delta15-3-oxo-C34:1-[acp] + NADPH <-> a cis-delta15-3-hydroxyC34:1-[acp] + NADP(+) in the intracellular. MNXR64051_i (EC 1.1.1.100), encoded by MetaCyc_GJU4_251_MONOMER.
- H(+) + a cis-delta13-3-oxo-C32:1-[acp] + NADPH <-> a cis-delta13-3-hydroxyC32:1-[acp] + NADP(+) in the intracellular. MNXR64039_i (EC 1.1.1.100), encoded by MetaCyc_GJU4_251_MONOMER.
- H(+) + a 3-oxo-petroslinoyl-[acp] + NADPH <-> a (R)-3-hydroxypetroselinoyl-[acp] + NADP(+) in the intracellular. MNXR23888_i (EC 1.1.1.100), encoded by MetaCyc_GJU4_251_MONOMER.
- a petrosel-2-enoyl-[acp] + H2O <-> a (R)-3-hydroxypetroselinoyl-[acp] in the intracellular. MNXR23889_i (EC 4.2.1.-), no gene assigned.
- H(+) + a 3-oxo-glutaryl-[acp] methyl ester + NADPH <-> a 3R-hydroxyglutaryl-[acp] methyl ester + NADP(+) in the intracellular. MNXR21506_i (EC 1.1.1.100), no gene assigned.
- a 3R-hydroxyglutaryl-[acp] methyl ester <-> an enoylglutaryl-[acp] methyl ester + H2O in the intracellular. MNXR21507_i (EC 4.2.1.59), no gene assigned.
- H(+) + NADPH + a 3-oxo-palmitoyl-[acp] <-> an (R)-3-hydroxypalmitoyl-[acp] + NADP(+) in the intracellular. MNXR23882_i (EC 1.1.1.100), encoded by MetaCyc_GJU4_251_MONOMER or MetaCyc_GJU4_863_MONOMER.
- H2O + a trans hexadecenoyl-[acp] <-> an (R)-3-hydroxypalmitoyl-[acp] in the intracellular. MNXR20008_i (EC 4.2.1.59), encoded by MetaCyc_GJU4_863_MONOMER.
- H(+) + NADPH + a trans hex-2-enoyl-[acp] <-> NADP(+) + a hexanoyl-[acp] in the intracellular. MNXR23866_i (EC 1.3.1.39), encoded by MetaCyc_GJU4_863_MONOMER.
- H(+) + a hexanoyl-[acp] + malonyl-CoA <-> CoA + CO(2) + a 3-oxo-octanoyl-[acp] in the intracellular. MNXR63793_i (EC 2.3.1.41), encoded by MetaCyc_GJU4_863_MONOMER.
- H(+) + NADPH + a 3-oxo-octanoyl-[acp] <-> a (R)-3-hydroxyoctanoyl-[acp] + NADP(+) in the intracellular. MNXR23868_i (EC 1.1.1.100), encoded by MetaCyc_GJU4_251_MONOMER or MetaCyc_GJU4_863_MONOMER.
- H2O + a trans oct-2-enoyl-[acp] <-> a (R)-3-hydroxyoctanoyl-[acp] in the intracellular. MNXR20007_i (EC 4.2.1.59), encoded by MetaCyc_GJU4_863_MONOMER.
- H(+) + NADPH + a trans dodec-2-enoyl-[acp] <-> NADP(+) + a dodecanoyl-[acp] in the intracellular. MNXR23876_i (EC 1.3.1.39), no gene assigned.
- H(+) + a dodecanoyl-[acp] + malonyl-CoA <-> CoA + CO(2) + a 3-oxo-myristoyl-[acp] in the intracellular. MNXR63796_i (EC 2.3.1.41), encoded by MetaCyc_GJU4_863_MONOMER.
- H(+) + a butyryl-[acp] + malonyl-CoA <-> CoA + CO(2) + a 3-oxo-hexanoyl-[acp] in the intracellular. MNXR63792_i (EC 2.3.1.41), encoded by MetaCyc_GJU4_863_MONOMER.
- H(+) + NADPH + a 3-oxo-hexanoyl-[acp] <-> an (R)-3-hydroxyhexanoyl-[acp] + NADP(+) in the intracellular. MNXR23864_i (EC 1.1.1.100), encoded by MetaCyc_GJU4_251_MONOMER or MetaCyc_GJU4_863_MONOMER.
- H2O + a trans hex-2-enoyl-[acp] <-> an (R)-3-hydroxyhexanoyl-[acp] in the intracellular. MNXR23865_i (EC 4.2.1.59), no gene assigned.
- H(+) + NADPH + a 3-oxo-docosapentaenoyl [acp] <-> NADP(+) + 3R-hydroxy-docosapentaenoyl [acp] in the intracellular. MNXR62742_i (EC 1.1.1.100), encoded by MetaCyc_GJU4_251_MONOMER or MetaCyc_GJU4_863_MONOMER.
- H(+) + NADPH + a trans hexadecenoyl-[acp] <-> a palmitoyl-[acp] + NADP(+) in the intracellular. MNXR23883_i (EC 1.3.1.39), no gene assigned.
- a palmitoyl-[acp] + a malonyl-[acp] <-> a 3-oxo-stearoyl-[acp] + CO(2) + holo-[acyl-carrier protein] in the intracellular. RXN3O-1803, no gene assigned.
- a 3-oxo-cis-vaccenoyl-[acp] + CO(2) + holo-[acyl-carrier protein] <-> a palmitoleoyl-[acp] + a malonyl-[acp] in the intracellular. MNXR36778_i (EC 2.3.1.179), no gene assigned.
- CoA + CO(2) + a 3-oxo-behenoyl-[acp] <-> icosanoyl-CoA(4-) + a malonyl-[acp] in the intracellular. MNXR24531_i (EC 2.3.1.41), encoded by MetaCyc_GJU4_253_MONOMER or MetaCyc_GJU4_819_MONOMER.
- CO(2) + a 3-oxo-palmitoyl-[acp] + holo-[acyl-carrier protein] <-> a myristoyl-[acp] + a malonyl-[acp] in the intracellular. MNXR37885_i (EC 2.3.1.41), no gene assigned.
- H(+) + NADPH + a trans tetradec-2-enoyl-[acp] <-> NADP(+) + a myristoyl-[acp] in the intracellular. MNXR23880_i (EC 1.3.1.39), no gene assigned.
- H(+) + a myristoyl-[acp] + malonyl-CoA <-> CoA + CO(2) + a 3-oxo-palmitoyl-[acp] in the intracellular. MNXR63797_i (EC 2.3.1.41), encoded by MetaCyc_GJU4_863_MONOMER.
- H(+) + an octanoyl-[acp] + malonyl-CoA <-> CoA + CO(2) + a 3-oxo-decanoyl-[acp] in the intracellular. MNXR63794_i (EC 2.3.1.41), encoded by MetaCyc_GJU4_863_MONOMER.
- H(+) + NADPH + a 3-oxo-decanoyl-[acp] <-> NADP(+) + an (R)-3-hydroxydecanoyl-[acp] in the intracellular. MNXR23871_i (EC 1.1.1.100), encoded by MetaCyc_GJU4_251_MONOMER or MetaCyc_GJU4_863_MONOMER.
- H2O + a trans-Δ2-decenoyl-[acp] <-> an (R)-3-hydroxydecanoyl-[acp] in the intracellular. MNXR20342_i (EC 4.2.1.59), encoded by MetaCyc_GJU4_863_MONOMER.
- H(+) + NADPH + an acetoacetyl-[acp] <-> NADP(+) + a (R)-3-hydroxybutanoyl-[acp] in the intracellular. MNXR23861_i (EC 1.1.1.100), encoded by MetaCyc_GJU4_251_MONOMER or MetaCyc_GJU4_863_MONOMER.
- H2O + a crotonyl-[acp] <-> a (R)-3-hydroxybutanoyl-[acp] in the intracellular. MNXR20006_i (EC 4.2.1.59), no gene assigned.
- H(+) + NADPH + a crotonyl-[acp] <-> NADP(+) + a butyryl-[acp] in the intracellular. MNXR23862_i (EC 1.3.1.39), encoded by MetaCyc_GJU4_863_MONOMER.
- CO(2) + a 3-oxo-hexanoyl-[acp] + holo-[acyl-carrier protein] <-> a butyryl-[acp] + a malonyl-[acp] in the intracellular. MNXR37880_i (EC 2.3.1.41), no gene assigned.
- H(+) + NADH(2-) + a crotonyl-[acp] <-> a butyryl-[acp] + NAD(+) in the intracellular. MNXR23948_i (EC 1.3.1.9), no gene assigned.
- H(+) + NADH(2-) + lipoamide <-> (R)-dihydrolipoamide + NAD(+) in the intracellular. Dihydrolipoamide:NAD+ oxidoreductase (EC 1.8.1.4), encoded by MetaCyc_GJU4_588_MONOMER. KEGG R01698.
- H(+) + NADH(2-) + a trans-2-enoyl-[acyl-carrier protein] <-> a 2,3,4-saturated fatty acyl-[acp] + NAD(+) in the intracellular. MNXR20330_i (EC 1.3.1.9), no gene assigned.
- H(+) + NADH(2-) + a trans hexadecenoyl-[acp] <-> a palmitoyl-[acp] + NAD(+) in the intracellular. MNXR23954_i (EC 1.3.1.9), no gene assigned.
- H2O + a palmitoyl-[acp] <-> H(+) + palmitate + holo-[acyl-carrier protein] in the intracellular. MNXR37887_i (EC 3.1.2.14), no gene assigned.
- an octanoyl-[acp] + lipoylprotein <-> a [lipoyl-carrier protein] N6-octanoyl-L-lysine + holo-[acyl-carrier protein] in the intracellular. MNXR63989_i (EC 2.3.1.181), no gene assigned.
- ATP + octanoate + lipoylprotein <-> diphosphate(3-) + AMP + a [lipoyl-carrier protein] N6-octanoyl-L-lysine in the intracellular. MNXR63877_i, no gene assigned.
- 2 5'-deoxyadenosine + 2 L-methionine zwitterion + a [lipoyl-carrier protein] N6-lipoyl-L-lysine <-> 2 S-adenosyl-L-methionine + a [lipoyl-carrier protein] N6-octanoyl-L-lysine + 2 hydrogen sulfide in the intracellular. MNXR63990_i (EC 2.8.1.8), encoded by MetaCyc_GJU4_589_MONOMER.
- H(+) + S-adenosyl-L-homocysteine + menaquinol-8 <-> S-adenosyl-L-methionine + 2-demethylmenaquinol-8 in the intracellular. MNXR710_i (EC 2.1.1.163), encoded by MetaCyc_GJU4_454_MONOMER.
- H(+) + S-adenosyl-L-homocysteine + tRNA containing 5-methylaminomethyl-2-thiouridylate <-> S-adenosyl-L-methionine + a tRNA containing 5-aminomethyl-2-thiouridine in the intracellular. S-adenosyl-L-methionine:tRNA 5-methylaminomethyl-2-thiouridine methyltransferase (EC 2.1.1.61), encoded by MetaCyc_GJU4_301_MONOMER. KEGG R00601.
- S-adenosyl-L-homocysteine + malonyl-CoA methyl ester <-> S-adenosyl-L-methionine + malonyl-CoA in the intracellular. MNXR62389_i (EC 2.1.1.197), no gene assigned.
- S-adenosyl-L-homocysteine + N7-methylguanine46 in tRNA <-> guanine46 in tRNA + S-adenosyl-L-methionine in the intracellular. MNXR24845_i (EC 2.1.1.33), encoded by MetaCyc_GJU4_882_MONOMER.
- H(+) + S-adenosyl-L-homocysteine + N1-methylguanine9 in tRNA <-> guanine9 in tRNA + S-adenosyl-L-methionine in the intracellular. MNXR57541_i (EC 2.1.1.221), encoded by MetaCyc_GJU4_28_MONOMER.
- H(+) + S-adenosyl-L-homocysteine + N1-methylguanine37 in tRNA <-> guanine37 in tRNA + S-adenosyl-L-methionine in the intracellular. MNXR57540_i (EC 2.1.1.228), encoded by MetaCyc_GJU4_28_MONOMER.
- H(+) + S-adenosyl-L-homocysteine + ubiquinol-8 <-> S-adenosyl-L-methionine + 3-demethylubiquinol-8 in the intracellular. MNXR1632_i (EC 2.1.1.64), no gene assigned.
- H(+) + a 1,2-diacylglycerol-3-phosphate + CTP(3-) <-> diphosphate(3-) + a CDP-2,3,4-saturated-diacylglycerol in the intracellular. MNXR63932_i (EC 2.7.7.41), encoded by MetaCyc_GJU4_478_MONOMER.
- 2 H(+) + diphosphate(3-) + AMP + a [tRNAIle2]-2-lysidine34 <-> a [tRNAIle2]-cytidine34 + ATP + L-lysinium(1+) in the intracellular. MNXR63196_i (EC 6.3.4.19), encoded by MetaCyc_GJU4_895_MONOMER.
- 4-hydroxybenzoate + all-trans-Heptaprenyl diphosphate <-> diphosphate(3-) + 3-heptaprenyl-4-hydroxybenzoate in the intracellular. MNXR63715_i (EC 2.5.1.39), encoded by MetaCyc_GJU4_230_MONOMER.
- H(+) + diphosphate(3-) + 3-decaprenyl-4-hydroxybenzoate <-> 4-hydroxybenzoate + all-trans-decaprenyl diphosphate in the intracellular. MNXR56197_i (EC 2.5.1.39), encoded by MetaCyc_GJU4_230_MONOMER.
- 4-hydroxybenzoate + a polyisoprenyl diphosphate <-> diphosphate(3-) + a 4-hydroxy-3-polyprenylbenzoate in the intracellular. MNXR21421_i (EC 2.5.1.39), encoded by MetaCyc_GJU4_230_MONOMER.
- H(+) + 2 phosphate <-> diphosphate(3-) + H2O in the intracellular. diphosphate phosphohydrolase (EC 3.6.1.1), encoded by MetaCyc_GJU4_821_MONOMER. KEGG R00004.
- Dimethylallyl diphosphate + polynucleotide <-> diphosphate(3-) + a tRNA containing N6-dimethylallyladenosine in the intracellular. MNXR63935_i (EC 2.5.1.75), encoded by MetaCyc_GJU4_815_MONOMER.
- ATP + messenger RNA <-> diphosphate(3-) + messenger RNA in the intracellular. MNXR62071_i (EC 2.7.7.19), encoded by MetaCyc_GJU4_432_MONOMER or MetaCyc_GJU4_744_MONOMER.
- 2'-deoxyribonucleoside triphosphate + DNA <-> diphosphate(3-) + DNA in the intracellular. Deoxynucleoside triphosphate:DNA deoxynucleotidyltransferase (EC 2.7.7.31, 2.7.7.49, 2.7.7.7), encoded by MetaCyc_GJU4_79_MONOMER or MetaCyc_GJU4_275_MONOMER or MetaCyc_GJU4_523_MONOMER or MetaCyc_GJU4_567_MONOMER or MetaCyc_GJU4_576_MONOMER. KEGG R00379.
- H2O + a RNA-DNA hybrid <-> DNA + a nucleoside monophosphate in the intracellular. MNXR61655_i (EC 3.1.26.4), encoded by MetaCyc_GJU4_30_MONOMER.
- a tRNA precursor with a 5' extension and a long 3' trailer <-> a tRNA precursor with a 5' extension + a nucleoside monophosphate in the intracellular. MNXR37944_i (EC 3.1.13.1), encoded by MetaCyc_GJU4_419_MONOMER.
- ribonucleoside diphosphate + a tRNA precursor with a 5' extension <-> a tRNA precursor with a 5' extension and a short 3' extension + phosphate in the intracellular. MNXR37999_i (EC 2.7.7.56), encoded by MetaCyc_GJU4_897_MONOMER.
- a tRNA precursor with a 5' extension and a long 3' trailer <-> a tRNA precursor with a 5' extension and a short 3' extension + a nucleoside monophosphate in the intracellular. MNXR37998_i (EC 3.1.13.1), encoded by MetaCyc_GJU4_366_MONOMER or MetaCyc_GJU4_419_MONOMER.
- a tRNA precursor with a 5' extension and a short 3' extension <-> a tRNA precursor with a 5' extension + a nucleoside monophosphate in the intracellular. MNXR38001_i (EC 3.1.13.5), no gene assigned.
- a tRNA precursor with a 5' extension <-> a single-stranded RNA + an uncharged tRNA in the intracellular. MNXR24308_i (EC 3.1.26.5), encoded by MetaCyc_GJU4_366_MONOMER.
- RNase III mRNA processing substrate <-> RNase III processing product mRNA + 2 a single-stranded RNA in the intracellular. MNXR19663_i (EC 3.1.26.3), encoded by MetaCyc_GJU4_311_MONOMER or MetaCyc_GJU4_366_MONOMER.
- RNase E mRNA processing substrate <-> RNase E processing product mRNA + a single-stranded RNA in the intracellular. MNXR24321_i (EC 3.1.26.12), encoded by MetaCyc_GJU4_366_MONOMER or MetaCyc_GJU4_859_MONOMER.
- RNase E degradation substrate mRNA <-> a single-stranded RNA in the intracellular. MNXR19661_i (EC 3.1.26.12), encoded by MetaCyc_GJU4_366_MONOMER or MetaCyc_GJU4_859_MONOMER.
- 5S rRNA + 2 a single-stranded RNA <-> 9S rRNA in the intracellular. MNXR24322_i (EC 3.1.26.12), encoded by MetaCyc_GJU4_366_MONOMER or MetaCyc_GJU4_859_MONOMER.
- RNase G degradation substrate mRNA <-> 2 a single-stranded RNA in the intracellular. MNXR24323_i (EC 3.1.26.12), encoded by MetaCyc_GJU4_366_MONOMER or MetaCyc_GJU4_859_MONOMER.
- a tRNA precursor with a 5' extension and a short 3' extension <-> a single-stranded RNA + a tRNA precursor with a short 3' extension in the intracellular. MNXR19665_i (EC 3.1.26.5), encoded by MetaCyc_GJU4_366_MONOMER or MetaCyc_GJU4_833_MONOMER or MetaCyc_GJU4_834_MONOMER.
- a tRNA precursor with a short 3' extension <-> an uncharged tRNA + a nucleoside monophosphate in the intracellular. MNXR38002_i (EC 3.1.13.5), no gene assigned.
- ribonucleoside diphosphate + an uncharged tRNA <-> a tRNA precursor with a short 3' extension + phosphate in the intracellular. MNXR38000_i (EC 2.7.7.56), encoded by MetaCyc_GJU4_897_MONOMER.
- a nucleoside monophosphate <-> mutated tRNA in the intracellular. MNXR38004_i (EC 3.1.13.1), encoded by MetaCyc_GJU4_419_MONOMER.
- a nucleoside monophosphate <-> RNase II degradation substrate mRNA in the intracellular. MNXR36848_i (EC 3.1.13.1), encoded by MetaCyc_GJU4_366_MONOMER or MetaCyc_GJU4_419_MONOMER.
- H2O + single-stranded DNA <-> a single-stranded oligodeoxyribonucleotide + a nucleoside monophosphate in the intracellular. MNXR61637_i (EC 3.1.11.6), encoded by MetaCyc_GJU4_347_MONOMER or MetaCyc_GJU4_348_MONOMER.
- H2O + a nucleoside monophosphate <-> ribonucleoside + phosphate in the intracellular. 5'-ribonucleotide phosphohydrolase (EC 3.1.3.31, 3.1.3.5), encoded by MetaCyc_GJU4_229_MONOMER. KEGG R07297.
- a polycistronic tRNA precursor <-> a tRNA precursor with a 5' extension and a short 3' extension + a polycistronic tRNA precursor in the intracellular. MNXR24313_i (EC 3.1.26.12), encoded by MetaCyc_GJU4_366_MONOMER or MetaCyc_GJU4_859_MONOMER.
- a polycistronic tRNA precursor <-> a polycistronic tRNA precursor + a tRNA precursor with a 5' extension and a long 3' trailer in the intracellular. MNXR24306_i (EC 3.1.26.12), encoded by MetaCyc_GJU4_366_MONOMER or MetaCyc_GJU4_859_MONOMER.
- diphosphate(3-) + RNA <-> RNA + ribonucleoside triphosphate in the intracellular. MNXR14612_i (EC 2.7.7.48, 2.7.7.6), encoded by MetaCyc_GJU4_329_MONOMER or MetaCyc_GJU4_538_MONOMER.
- RNA + H2O <-> a 3' phosphooligonucleotide + nucleoside 3'-phosphate in the intracellular. MNXR61660_i (EC 3.1.27.1, 3.1.27.5), encoded by MetaCyc_GJU4_366_MONOMER.
- RNA + ribonucleoside diphosphate <-> RNA + phosphate in the intracellular. MNXR17217_i (EC 2.7.7.56, 2.7.7.8), encoded by MetaCyc_GJU4_897_MONOMER.
- H(+) + ATP + ribonucleoside diphosphate <-> ribonucleoside triphosphate + ADP in the intracellular. ATP:nucleoside-diphosphate phosphotransferase (EC 2.7.4.6), encoded by MetaCyc_GJU4_531_MONOMER. KEGG R00331.
- H(+) + an apo glycine-cleavage complex H protein + lipoate + ATP <-> diphosphate(3-) + AMP + a [glycine-cleavage complex H protein] N6-lipoyl-L-lysine in the intracellular. MNXR24114_i (EC 2.7.7.63), encoded by MetaCyc_GJU4_299_MONOMER or MetaCyc_GJU4_530_MONOMER.
- AMP + a [glycine-cleavage complex H protein] N6-lipoyl-L-lysine <-> an apo glycine-cleavage complex H protein + lipoyl-AMP(1-) in the intracellular. MNXR62758_i (EC 2.7.7.63), encoded by MetaCyc_GJU4_299_MONOMER or MetaCyc_GJU4_530_MONOMER.
- AMP + a [lipoyl-carrier protein] N6-lipoyl-L-lysine <-> lipoyl-AMP(1-) + lipoylprotein in the intracellular. MNXR63595_i (EC 2.7.7.63), encoded by MetaCyc_GJU4_299_MONOMER or MetaCyc_GJU4_530_MONOMER.
- H2O + a [lipoyl-carrier protein] N6-lipoyl-L-lysine <-> lipoate + lipoylprotein in the intracellular. MNXR62751_i (EC 3.5.1.-), no gene assigned.
- a [lipoyl-carrier protein] N6-lipoyl-L-lysine + glycine cleavage system lipoyl carrier <-> a [glycine-cleavage complex H protein] N6-lipoyl-L-lysine + lipoylprotein in the intracellular. MNXR62752_i (EC 2.3.1.200), no gene assigned.
- diphosphate(3-) + a carboxy-adenylated-[ThiS sulfur-carrier protein] <-> a ThiS sulfur-carrier protein + ATP in the intracellular. MNXR24017_i (EC 2.7.7.73), no gene assigned.
- 2-iminoacetate + 1-deoxy-D-xylulose 5-phosphate(2-) + a thiocarboxy-adenylated-[ThiS-Protein] <-> a ThiS sulfur-carrier protein + 2 H2O + (R,Z)- 2-(2-carboxy-4-methylthiazol-5(2H)-ylidene)ethyl phosphate in the intracellular. MNXR24802_i (EC 2.8.1.10), no gene assigned.
- a biotinylated [BCCP monomer] + diphosphate(3-) + AMP <-> a [biotin-carboxyl-carrier protein monomer] + ATP + biotin in the intracellular. MNXR20176_i (EC 6.3.4.15), no gene assigned.
- CO(2) + a 3-oxo-dodecanoyl-[acp] + holo-[acyl-carrier protein] <-> a decanoyl-[acp] + a malonyl-[acp] in the intracellular. MNXR37883_i (EC 2.3.1.41), no gene assigned.
- H(+) + NADPH + a trans-Δ2-decenoyl-[acp] <-> NADP(+) + a decanoyl-[acp] in the intracellular. MNXR23872_i (EC 1.3.1.39), no gene assigned.
- H(+) + NADH(2-) + a trans-Δ2-decenoyl-[acp] <-> a decanoyl-[acp] + NAD(+) in the intracellular. MNXR23951_i (EC 1.3.1.9), no gene assigned.
- H(+) + NADH(2-) + a trans tetradec-2-enoyl-[acp] <-> a myristoyl-[acp] + NAD(+) in the intracellular. MNXR23953_i (EC 1.3.1.9), no gene assigned.
- H(+) + NADH(2-) + a trans dodec-2-enoyl-[acp] <-> a dodecanoyl-[acp] + NAD(+) in the intracellular. MNXR23952_i (EC 1.3.1.9), no gene assigned.
- H(+) + NADH(2-) + a trans oct-2-enoyl-[acp] <-> an octanoyl-[acp] + NAD(+) in the intracellular. MNXR23950_i (EC 1.3.1.9), no gene assigned.
- H(+) + NADPH + a trans oct-2-enoyl-[acp] <-> NADP(+) + an octanoyl-[acp] in the intracellular. MNXR23869_i (EC 1.3.1.39), no gene assigned.
- CO(2) + a 3-oxo-decanoyl-[acp] + holo-[acyl-carrier protein] <-> an octanoyl-[acp] + a malonyl-[acp] in the intracellular. MNXR37882_i (EC 2.3.1.41), no gene assigned.
- CO(2) + a 3-oxo-octanoyl-[acp] + holo-[acyl-carrier protein] <-> a malonyl-[acp] + a hexanoyl-[acp] in the intracellular. MNXR37881_i (EC 2.3.1.41), no gene assigned.
- H(+) + NADH(2-) + a trans hex-2-enoyl-[acp] <-> a hexanoyl-[acp] + NAD(+) in the intracellular. MNXR23949_i (EC 1.3.1.9), no gene assigned.
- H(+) + NADH(2-) + a [2-oxoglutarate dehydrogenase E2 protein] N6-lipoyl-L-lysine <-> a [2-oxoglutarate dehydrogenase E2 protein] N6-dihydrolipoyl-L-lysine + NAD(+) in the intracellular. MNXR22917_i (EC 1.8.1.4), encoded by MetaCyc_GJU4_57_MONOMER or MetaCyc_GJU4_588_MONOMER.
- H(+) + NADH(2-) + an [apo BCAA dehydrogenase E2 protein] N6-lipoyl-L-lysine <-> an [apo BCAA dehydrogenase E2 protein] N6-dihydrolipoyl-L-lysine + NAD(+) in the intracellular. MNXR22918_i (EC 1.8.1.4), encoded by MetaCyc_GJU4_360_MONOMER or MetaCyc_GJU4_588_MONOMER.
- H(+) + NADH(2-) + a [lipoyl-carrier protein] N6-lipoyl-L-lysine <-> a [lipoyl-carrier protein] N6-dihydrolipoyl-L-lysine + NAD(+) in the intracellular. MNXR61473_i (EC 1.8.1.4), encoded by MetaCyc_GJU4_588_MONOMER.
- CoA + 3-methyl-2-oxobutanoate + NAD(+) <-> NADH(2-) + CO(2) + isobutyryl-CoA in the intracellular. 3-methyl-2-oxobutanoate:NAD+ oxidoreductase (CoA-mehtylpropanoylating) (EC 1.2.1.25), encoded by MetaCyc_GJU4_360_MONOMER. KEGG R01210.
- NADH(2-) + H2O <-> (6R)-6beta-hydroxy-1,4,5,6-tetrahydronicotinamide adenine dinucleotide in the intracellular. MNXR22349_i, no gene assigned.
- NADH(2-) + H2O <-> (6S)-6beta-hydroxy-1,4,5,6-tetrahydronicotinamide adenine dinucleotide in the intracellular. MNXR22348_i, no gene assigned.
- H(+) + NADPH + a 3-oxoacyl-[acp] <-> NADP(+) + a (3R)-3-hydroxyacyl-[acyl-carrier protein] in the intracellular. MNXR19616_i (EC 1.1.1.100), encoded by MetaCyc_GJU4_251_MONOMER or MetaCyc_GJU4_863_MONOMER.
- H2O + a trans-2-enoyl-[acyl-carrier protein] <-> a (3R)-3-hydroxyacyl-[acyl-carrier protein] in the intracellular. MNXR19611_i (EC 4.2.1.59), encoded by MetaCyc_GJU4_863_MONOMER.
- a stearoyl-[acp] + NADP(+) <-> a trans-octadec-2-enoyl-[acp] + NADPH + H(+) in the intracellular. RXN3O-5293, no gene assigned.
- 2 H(+) + 2 superoxide <-> hydrogen peroxide + dioxygen in the intracellular. superoxide:superoxide oxidoreductase (EC 1.15.1.1), encoded by MetaCyc_GJU4_308_MONOMER. KEGG R00275.
- a 7-hydroxy-long-chain acyl-[acp]: + a reduced flavodoxin + dioxygen <-> a 7,8-dihydroxy-long-chain acyl-[acp]: + an oxidized flavodoxin + H2O in the intracellular. RXN-13836, no gene assigned.
- H2O + dATP + an oxidized flavodoxin <-> ATP + a reduced flavodoxin in the intracellular. MNXR24365_i, no gene assigned.
- 4 H(+) + 2 H2O + 2 L-glutamine residue <-> 4 H(+) + 2 an ubiquinol + dioxygen in the intracellular. MNXR63906_i (EC 1.10.3.-), encoded by MetaCyc_GJU4_14_MONOMER or MetaCyc_GJU4_15_MONOMER.
- 5 H(+) + 2 H2O + 2 L-glutamine residue <-> 5 H(+) + 2 an ubiquinol + dioxygen in the intracellular. MNXR62587_i (EC 1.10.3.10, 1.10.3.11), encoded by MetaCyc_GJU4_14_MONOMER or MetaCyc_GJU4_15_MONOMER.
- succinate(2-) + L-glutamine residue <-> an ubiquinol + fumarate(2-) in the intracellular. MNXR64189_i (EC 1.3.5.1), encoded by MetaCyc_GJU4_622_MONOMER.
- succinate(2-) + a menaquinone <-> a menaquinol + fumarate(2-) in the intracellular. MNXR52112_i (EC 1.3.5.4), encoded by MetaCyc_GJU4_622_MONOMER.
- protoporphyrinogen(2-) + 3 a menaquinone <-> 3 a menaquinol + Protoporphyrin in the intracellular. MNXR63934_i (EC 1.3.5.3), no gene assigned.
- H(+) + CoA + succinate(2-) + GTP <-> GDP(2-) + phosphate + succinyl-CoA in the intracellular. MNXR64188_i (EC 6.2.1.4), encoded by MetaCyc_GJU4_874_MONOMER or MetaCyc_GJU4_875_MONOMER.
- H(+) + CoA + itaconate(2-) + GTP <-> itaconyl-CoA(5-) + GDP(2-) + phosphate in the intracellular. Itaconate:CoA ligase (GDP-forming) (EC 6.2.1.4), encoded by MetaCyc_GJU4_874_MONOMER or MetaCyc_GJU4_875_MONOMER. KEGG R02405.
- H2O + dGDP + an oxidized NrdH glutaredoxin-like protein <-> GDP(2-) + a reduced NrdH glutaredoxin-like protein in the intracellular. MNXR63988_i (EC 1.17.4.-), no gene assigned.
- H2O + dADP + an oxidized NrdH glutaredoxin-like protein <-> ADP + a reduced NrdH glutaredoxin-like protein in the intracellular. MNXR63987_i (EC 1.17.4.-), no gene assigned.
- H(+) + NH4(+) <-> NH4(+) in the intracellular. MNXR24226_i, no gene assigned.
- H(+) + 2-iminoacetate + H2O <-> NH4(+) + glyoxylate in the intracellular. MNXR62931_i (EC 1.4.3.19), no gene assigned.
- 4 H(+) + H2O + 4 porphobilinogen(1-) <-> 4 H(+) + 4 NH4(+) + hydroxymethylbilane in the intracellular. MNXR37222_i (EC 2.5.1.61), encoded by MetaCyc_GJU4_313_MONOMER.